Path2Models BMID000000142449: Glycine, serine and threonine metabolism
Organism: Staphylococcus aureus subsp. aureus HO 5096 0412
26 reactions and 31 genes.
The model assigns no subsystems; reactions are grouped by the KEGG pathway of their KEGG reaction, so a group may be only a fragment of its pathway. Arrows are two-way because the pipeline did not curate directions.

- ATP + L-aspartate(1-) ⇌ 4-phosphonato-L-aspartic acid(2-) + ADP in the intracellular. ATP:L-aspartate 4-phosphotransferase (EC 2.7.2.4), encoded by SAEMRSA15_11740 or SAEMRSA15_12560. KEGG R00480.
- H(+) + 4-phosphonato-L-aspartic acid(2-) + NADPH ⇌ L-aspartate 4-semialdehyde + NADP(+) + phosphate in the intracellular. L-Aspartate-4-semialdehyde:NADP+ oxidoreductase (phosphorylating) (EC 1.2.1.11), encoded by SAEMRSA15_12570. KEGG R02291.
- H(+) + NADH(2-) + L-aspartate 4-semialdehyde ⇌ L-homoserine zwitterion + NAD(+) in the intracellular. L-Homoserine:NAD+ oxidoreductase (EC 1.1.1.3), encoded by SAEMRSA15_11750. KEGG R01773.
- H(+) + O-phosphonato-L-homoserine(2-) + ADP ⇌ ATP + L-homoserine zwitterion in the intracellular. ATP:L-homoserine O-phosphotransferase (EC 2.7.1.39), encoded by SAEMRSA15_11770. KEGG R01771.
- H(+) + L-aspartate 4-semialdehyde + NADPH ⇌ L-homoserine zwitterion + NADP(+) in the intracellular. L-homoserine:NADP+ oxidoreductase (EC 1.1.1.3), encoded by SAEMRSA15_11750. KEGG R01775.
- H2O + betaine aldehyde + NADP(+) ⇌ 2 H(+) + betaine + NADPH in the intracellular. p-Cumic alcohol:NADP+ oxidoreductase (EC 1.2.1.8), encoded by SAEMRSA15_25170. KEGG R02566.
- H2O + betaine aldehyde + NAD(+) ⇌ 2 H(+) + NADH(2-) + betaine in the intracellular. p-cumic alcohol:NAD+ oxidoreductase (EC 1.2.1.3, 1.2.1.8), encoded by SAEMRSA15_25170. KEGG R02565.
- homocysteine zwitterion + betaine ⇌ N,N-dimethylglycine zwitterion + L-methionine zwitterion in the intracellular. Trimethylaminoacetate:L-homosysteine S-methyltransferase (EC 2.1.1.5), encoded by SAEMRSA15_03110 or SAEMRSA15_03120. KEGG R02821.
- H(+) + NADH(2-) + 3-phospho-hydroxypyruvate ⇌ 3-phospho-D-glycerate + NAD(+) in the intracellular. 3-Phospho-D-glycerate:NAD+ 2-oxidoreductase (EC 1.1.1.95), encoded by SAEMRSA15_16320. KEGG R01513.
- 3-phospho-D-glycerate ⇌ 2-phospho-D-glycerate in the intracellular. 2-Phospho-D-glycerate 2,3-phosphomutase (EC 5.4.2.1, 5.4.2.4), encoded by SAEMRSA15_03290 or SAEMRSA15_07020 or SAEMRSA15_07270 or SAEMRSA15_23150. KEGG R01518.
- H(+) + 3-phospho-D-glycerate + ADP ⇌ D-glycerate + ATP in the intracellular. ATP:(R)-glycerate 3-phosphotransferase (EC 2.7.1.31), encoded by SAEMRSA15_06680 or SAEMRSA15_23320. KEGG R01514.
- H(+) + NADH(2-) + lipoylprotein ⇌ dihydrolipoylprotein + NAD(+) in the intracellular. dihydrolipoylprotein:NAD+ oxidoreductase (EC 1.8.1.4), encoded by SAEMRSA15_09260 or SAEMRSA15_14390. KEGG R03815.
- NH4(+) + dihydrolipoylprotein + (6R)-5,10-methylenetetrahydrofolate ⇌ (6S)-5,6,7,8-tetrahydrofolate + S(8)-aminomethyldihydrolipoylprotein in the intracellular. S-aminomethyldihydrolipoylprotein:(6S)-tetrahydrofolate aminomethyltransferase (ammonia-forming) (EC 2.1.2.10), encoded by SAEMRSA15_14570 or SAEMRSA15_20210. KEGG R04125.
- CO(2) + S(8)-aminomethyldihydrolipoylprotein ⇌ glycine + lipoylprotein in the intracellular. glycine:lipoylprotein oxidoreductase (decarboxylating and acceptor-aminomethylating) (EC 1.4.4.2), encoded by SAEMRSA15_14550 or SAEMRSA15_14560. KEGG R03425.
- glycine + acetaldehyde ⇌ L-allothreonine zwitterion in the intracellular. L-Allothreonine acetaldehyde-lyase (EC 4.1.2.48, 4.1.2.49, 4.1.2.5), encoded by SAEMRSA15_11630. KEGG R06171.
- (6R)-5,10-methylenetetrahydrofolate + H2O + glycine ⇌ L-serine + (6S)-5,6,7,8-tetrahydrofolate in the intracellular. 5,10-Methylenetetrahydrofolate:glycine hydroxymethyltransferase (EC 2.1.2.1), encoded by SAEMRSA15_20210 or SAEMRSA15_14570. KEGG R00945.
- NH4(+) + pyruvate ⇌ L-serine in the intracellular. L-serine ammonia-lyase (EC 4.2.1.13, 4.3.1.15, 4.3.1.17, 4.3.1.19), encoded by SAEMRSA15_24290 or SAEMRSA15_24300 or SAEMRSA15_13000 or SAEMRSA15_19690. KEGG R00220.
- H2O + D-glyceraldehyde 3-phosphate + L-tryptophan zwitterion ⇌ L-serine + (1S,2R)-1-C-(indol-3-yl)glycerol 3-phosphate(2-) in the intracellular. L-serine hydro-lyase [adding 1-C-(indol-3-yl)glycerol 3-phosphate; L-tryptophan and glyceraldehyde-3-phosphate-forming] (EC 4.2.1.20), encoded by SAEMRSA15_12200 or SAEMRSA15_12210. KEGG R02722.
- L-serine + glyoxylate ⇌ glycine + 3-hydroxypyruvate in the intracellular. L-Serine:glyoxylate aminotransferase (EC 2.6.1.45), encoded by SAEMRSA15_20210. KEGG R00588.
- glycine + acetaldehyde ⇌ L-threonine zwitterion in the intracellular. L-threonine acetaldehyde-lyase (glycine-forming) (EC 4.1.2.48, 4.1.2.5), encoded by SAEMRSA15_11630. KEGG R00751.
- NH4(+) + 2-oxobutanoate ⇌ L-threonine zwitterion in the intracellular. L-threonine ammonia-lyase (2-oxobutanoate-forming) (EC 4.3.1.19), encoded by SAEMRSA15_13000 or SAEMRSA15_19690. KEGG R00996.
- O-phosphonato-L-homoserine(2-) + H2O ⇌ L-threonine zwitterion + phosphate in the intracellular. O-phospho-L-homoserine phosphate-lyase (adding water;L-threonine-forming) (EC 4.2.3.1, 4.2.99.2), encoded by SAEMRSA15_11760. KEGG R01466.
- H(+) + CoA + L-2-amino-3-oxobutanoate ⇌ acetyl-CoA(4-) + glycine in the intracellular. Acetyl-CoA:glycine C-acetyltransferase (EC 2.3.1.29, 2.3.1.37), encoded by SAEMRSA15_04770. KEGG R00371.
- H(+) + NADH(2-) + betaine aldehyde ⇌ NAD(+) + choline in the intracellular. R08557 (EC 1.1.1.-, 1.1.1.1, 1.1.99.1), encoded by SAEMRSA15_25160. KEGG R08557.
- choline + an oxidized electron acceptor ⇌ AH2 + betaine aldehyde in the intracellular. choline:acceptor 1-oxidoreductase (EC 1.1.99.1), encoded by SAEMRSA15_25160. KEGG R01025.
- H(+) + betaine aldehyde + NADPH ⇌ NADP(+) + choline in the intracellular. R08558 (EC 1.1.1.-, 1.1.1.1), encoded by SAEMRSA15_25160. KEGG R08558.

Genes: SAEMRSA15_03290, SAEMRSA15_07020, SAEMRSA15_07270, SAEMRSA15_23150, SAEMRSA15_25160, SAEMRSA15_25170, SAEMRSA15_06680, SAEMRSA15_23320, SAEMRSA15_16320, SAEMRSA15_11630, SAEMRSA15_11740, SAEMRSA15_12560, SAEMRSA15_20210, SAEMRSA15_14570, SAEMRSA15_13000, SAEMRSA15_19690, SAEMRSA15_11760, SAEMRSA15_04770, SAEMRSA15_12570, SAEMRSA15_24290, SAEMRSA15_24300, SAEMRSA15_11770, SAEMRSA15_14550, SAEMRSA15_14560, SAEMRSA15_11750, SAEMRSA15_09260, SAEMRSA15_14390, SAEMRSA15_12200, SAEMRSA15_12210, SAEMRSA15_03110, SAEMRSA15_03120